Glycine, serine, alanine, and threonine metabolism in Escherichia coli B str REL606
Subsystem of AGORA2 Escherichia coli B str REL606, a genome-scale metabolic model of Escherichia coli B str REL606, version 2.01. It holds 22 reactions and 38 genes.

1. Aminoacetone:Oxygen Oxidoreductase (Deaminating) (Flavin-Containing), EC 1.4.3.21, 1.4.3.4, 1.4.3.6
   ammonioacetone + H2O + O2 => Hydrogen peroxide + methylglyoxal + Ammonium  (cytosol)
   Genes: ECB_RS07215

2. aspartate kinase, irreversible
   L-aspartate + ATP => 4-Phospho-L-aspartate + ADP  (cytosol)
   Genes: 413997.3.1.peg or 413997.3.4021.peg or 413997.3.4099.peg

3. aspartate-semialdehyde dehydrogenase, EC 1.2.1.11
   L-Aspartate 4-semialdehyde + NADP+ + phosphate <=> 4-Phospho-L-aspartate + H+ + NADPH  (cytosol)
   Genes: 413997.3.3440_2.peg

4. choline dehydrogenase, EC 1.1.1.-, 1.1.1.1
   Choline + NAD+ => betaine aldehyde + H+ + NADH  (cytosol)
   Genes: ECB_RS01410 or (ECB_RS21995 or WP_001301151.1 or ECB_RS07615 or WP_001058802.1 or ECB_RS18240 or WP_000645220.1 or ECB_RS01485 or ECB_RS06450)

5. betaine-aldehyde dehydrogenase, EC 1.2.1.8
   betaine aldehyde + H2O + NAD+ => glycine betaine + 2 H+ + NADH  (cytosol)
   Genes: ECB_RS01415

6. betaine-aldehyde dehydrogenase, EC 1.2.1.8
   betaine aldehyde + H2O + NADP+ => glycine betaine + 2 H+ + NADPH  (cytosol)
   Genes: ECB_RS01415

7. homoserine dehydrogenase (NADH), EC 1.1.1.3
   L-homoserine + NAD+ <=> L-Aspartate 4-semialdehyde + H+ + NADH  (cytosol)
   Genes: 413997.3.1_1.peg or 413997.3.4021_1.peg

8. homoserine dehydrogenase (NADPH), EC 1.1.1.3
   L-homoserine + NADP+ <=> L-Aspartate 4-semialdehyde + H+ + NADPH  (cytosol)
   Genes: 413997.3.1.peg or 413997.3.4021.peg

9. homoserine kinase, EC 2.7.1.39
   ATP + L-homoserine => ADP + H+ + O-phosphonato-L-homoserine(2-)  (cytosol)
   Genes: 413997.3.2_6.peg

10. Threonine Synthase, EC 4.2.3.1
   H2O + O-phosphonato-L-homoserine(2-) => phosphate + L-threonine  (cytosol)
   Genes: 413997.3.3.peg

11. Threonine aldolase
   L-threonine => Acetaldehyde + Glycine  (cytosol)
   Genes: 413997.3.916.peg

12. glycine-cleavage complex, EC 1.4.4.2
   Glycine + H+ + Lipoylprotein => S-Aminomethyldihydrolipoylprotein + CO2  (cytosol)
   Genes: ECB_RS14465

13. glycine cleavage complex, EC 2.1.2.10
   S-Aminomethyldihydrolipoylprotein + 5,6,7,8-Tetrahydrofolate => Dihydrolipolprotein + 5,10-Methylenetetrahydrofolate + Ammonium  (cytosol)
   Genes: (ECB_RS14470 and ECB_RS14475) or (WP_000173474.1 or ECB_RS12605 or WP_001028614.1)

14. glycine-cleavage complex, EC 1.8.1.4
   Dihydrolipolprotein + NAD+ => H+ + Lipoylprotein + NADH  (cytosol)
   Genes: ECB_RS00605 or (ECB_RS14470 and ECB_RS14465) or (unknown gene and ECB_RS14470 and unknown gene)

15. Glycine Hydroxymethyltransferase, Reversible, EC 2.1.2.1
   L-serine + 5,6,7,8-Tetrahydrofolate <=> Glycine + H2O + 5,10-Methylenetetrahydrofolate  (cytosol)
   Genes: 413997.3.2562.peg

16. glycine C-acetyltransferase, EC 2.3.1.29
   Acetyl-CoA + Glycine <=> L-2-amino-3-oxobutanoic acid + CoA  (cytosol)
   Genes: 413997.3.2990_5.peg or 413997.3.3650_4.peg

17. L-threonine dehydrogenase, EC 1.1.1.103
   NAD+ + L-threonine => L-2-amino-3-oxobutanoic acid + H+ + NADH  (cytosol)
   Genes: 413997.3.3649.peg

18. L-Threonine Deaminase, EC 4.3.1.19
   L-threonine => 2-Oxobutanoate + Ammonium  (cytosol)
   Genes: 413997.3.3125_2.peg or 413997.3.3830_3.peg

19. O-carbamoyl-L-serine ammonia-lyase (decarboxylating; pyruvate-forming)
   H2O + H+ + O-Carbamoyl-L-serine <=> CO2 + 2 Ammonium + Pyruvate  (cytosol)
   Genes: WP_000626410.1

20. Phosphoserine Transaminase, EC 2.6.1.52
   3-phosphonatooxypyruvate(3-) + L-glutamate => 2-Oxoglutarate + O-Phospho-L-serine  (cytosol)
   Genes: 413997.3.954_2.peg

21. Phosphoserine Phosphatase (L-Serine), EC 3.1.3.3
   H2O + O-Phospho-L-serine => phosphate + L-serine  (cytosol)
   Genes: 413997.3.4509_4.peg

22. d_Serine deaminase, EC 4.3.1.18
   D-serine => Ammonium + Pyruvate  (cytosol)
   Genes: WP_000426426.1 or ECB_RS11975

Genes: ECB_RS07215, 413997.3.3440_2.peg, 413997.3.1.peg, 413997.3.4021.peg, 413997.3.4099.peg, ECB_RS01415, ECB_RS01410, ECB_RS21995, WP_001301151.1, ECB_RS07615, WP_001058802.1, ECB_RS18240, WP_000645220.1, ECB_RS01485, ECB_RS06450, ECB_RS14465, ECB_RS14470, ECB_RS14475, WP_000173474.1, ECB_RS12605, WP_001028614.1, ECB_RS00605, 413997.3.2562.peg, 413997.3.2990_5.peg, 413997.3.3650_4.peg, 413997.3.1_1.peg, 413997.3.4021_1.peg, 413997.3.2_6.peg, WP_000626410.1, 413997.3.954_2.peg, 413997.3.4509_4.peg, WP_000426426.1, ECB_RS11975, 413997.3.916.peg, 413997.3.3649.peg, 413997.3.3125_2.peg, 413997.3.3830_3.peg, 413997.3.3.peg